A KEGG organism pathway
Organism: Klebsiella pneumoniae CG43 (Prokaryotes > Bacteria > Enterobacteria > Klebsiella)
Projected from a reference pathway through KEGG orthologs, so not all of it need apply to this organism.

Reactions:
2-Fluorobenzoate => 2-Fluorocyclohexadiene-cis,cis-1,2-diol-1-carboxylate. 2-Fluorobenzoate + NADH + H+ + Oxygen <=> 2-Fluorocyclohexadiene-cis,cis-1,2-diol-1-carboxylate + NAD+ (R08100, EC 1.14.12.10). Catalysed by benzoate/toluate 1,2-dioxygenase subunit alpha: D364_09600; benzoate/toluate 1,2-dioxygenase subunit beta: D364_09595; benzoate/toluate 1,2-dioxygenase reductase component: D364_09590.
2-Fluorobenzoate => 6-Fluorocyclohexadiene-cis,cis-1,2-diol-1-carboxylate. 2-Fluorobenzoate + NADH + H+ + Oxygen <=> 6-Fluorocyclohexadiene-cis,cis-1,2-diol-1-carboxylate + NAD+ (R08101, EC 1.14.12.10). Catalysed by benzoate/toluate 1,2-dioxygenase subunit alpha: D364_09600; benzoate/toluate 1,2-dioxygenase subunit beta: D364_09595; benzoate/toluate 1,2-dioxygenase reductase component: D364_09590.
3-Fluorocatechol => 2-Fluoro-cis,cis-muconate. 3-Fluorocatechol + Oxygen <=> 2-Fluoro-cis,cis-muconate (R08114, EC 1.13.11.1). Catalysed by catechol 1,2-dioxygenase: D364_09605.
5-Fluoromuconolactone => 2-Maleylacetate. 5-Fluoromuconolactone + H2O <=> 2-Maleylacetate + Hydrofluoric acid (R08120, EC 3.1.1.45). Catalysed by carboxymethylenebutenolidase: D364_22040.
4-Fluorocatechol => 3-Fluoro-cis,cis-muconate. 4-Fluorocatechol + Oxygen <=> 3-Fluoro-cis,cis-muconate (R08115, EC 1.13.11.1). Catalysed by catechol 1,2-dioxygenase: D364_09605.
3-Fluoro-cis,cis-muconate <=> 4-Fluoromuconolactone (R08116, EC 5.5.1.1). Catalysed by muconate cycloisomerase: D364_09615.
4-Fluoromuconolactone => 2-Maleylacetate. 4-Fluoromuconolactone + H2O <=> 2-Maleylacetate + Hydrofluoric acid (R08121, EC 3.1.1.45). Catalysed by carboxymethylenebutenolidase: D364_22040.
3-Fluorobenzoate => 3-Fluorocyclohexadiene-cis,cis-1,2-diol-1-carboxylate. 3-Fluorobenzoate + NADH + Oxygen + H+ <=> 3-Fluorocyclohexadiene-cis,cis-1,2-diol-1-carboxylate + NAD+ (R08108, EC 1.14.12.10). Catalysed by benzoate/toluate 1,2-dioxygenase subunit alpha: D364_09600; benzoate/toluate 1,2-dioxygenase subunit beta: D364_09595; benzoate/toluate 1,2-dioxygenase reductase component: D364_09590.
3-Fluorocyclohexadiene-cis,cis-1,2-diol-1-carboxylate => 3-Fluorocatechol. 3-Fluorocyclohexadiene-cis,cis-1,2-diol-1-carboxylate + NAD+ <=> 3-Fluorocatechol + NADH + CO2 + H+ (R08111, EC 1.3.1.25). Catalysed by dihydroxycyclohexadiene carboxylate dehydrogenase: benD (D364_09585).
3-Fluorobenzoate => 5-Fluorocyclohexadiene-cis,cis-1,2-diol-1-carboxylate. 3-Fluorobenzoate + NADH + H+ + Oxygen <=> 5-Fluorocyclohexadiene-cis,cis-1,2-diol-1-carboxylate + NAD+ (R08109, EC 1.14.12.10). Catalysed by benzoate/toluate 1,2-dioxygenase subunit alpha: D364_09600; benzoate/toluate 1,2-dioxygenase subunit beta: D364_09595; benzoate/toluate 1,2-dioxygenase reductase component: D364_09590.
5-Fluorocyclohexadiene-cis,cis-1,2-diol-1-carboxylate => 4-Fluorocatechol. 5-Fluorocyclohexadiene-cis,cis-1,2-diol-1-carboxylate + NAD+ <=> 4-Fluorocatechol + NADH + CO2 + H+ (R08112, EC 1.3.1.25). Catalysed by dihydroxycyclohexadiene carboxylate dehydrogenase: benD.
4-Fluorobenzoate => 4-Fluorocyclohexadiene-cis,cis-1,2-diol-1-carboxylate. 4-Fluorobenzoate + NADH + H+ + Oxygen <=> 4-Fluorocyclohexadiene-cis,cis-1,2-diol-1-carboxylate + NAD+ (R08110, EC 1.14.12.10). Catalysed by benzoate/toluate 1,2-dioxygenase subunit alpha: D364_09600; benzoate/toluate 1,2-dioxygenase subunit beta: D364_09595; benzoate/toluate 1,2-dioxygenase reductase component: D364_09590.
4-Fluorocyclohexadiene-cis,cis-1,2-diol-1-carboxylate => 4-Fluorocatechol. 4-Fluorocyclohexadiene-cis,cis-1,2-diol-1-carboxylate + NAD+ <=> 4-Fluorocatechol + NADH + CO2 + H+ (R08113, EC 1.3.1.25). Catalysed by dihydroxycyclohexadiene carboxylate dehydrogenase: benD.

Name of this pathway: Fluorobenzoate degradation - Klebsiella pneumoniae CG43
KEGG pathway kpi00364
Class: Metabolism > Xenobiotics biodegradation and metabolism
